Plant polysaccharide degradation in Bacillus cereus R309803
Subsystem of AGORA2 Bacillus cereus R309803, a genome-scale metabolic model of Bacillus cereus R309803, version 2.01. It holds 5 reactions and 4 genes.

- Apigenin 7-O-beta-D-glucoside + UDP-apiose <-> Apigenin 7-O-[beta-D-apiosyl-(1->2)-beta-D-glucoside] + H+ + UDP in the cytosol. UDP-apiose:apigenin 7-O-beta-D-glucoside 2-O-beta-D-apiofuranosyltransferase, encoded by BCERE0009_RS20625.
- 2 H2O + Kestose (2 fru, 1 glc inulin-type fructo-oligosaccharide) -> 2 D-Fructose + D-glucose in the extracellular space. Beta-2-1 fructan degradation, extracellular (EC 3.2.1.65), no gene assigned.
- 4 H2O + Kestopentaose (4 fru, 1 glc inulin-type fructo-oligosaccharide) -> 4 D-Fructose + D-glucose in the extracellular space. Beta-2-1 fructan degradation, extracellular (EC 3.2.1.65), no gene assigned.
- 3 H2O + Kestotetraose (3 fru, 1 glc inulin-type fructo-oligosaccharide) -> 3 D-Fructose + D-glucose in the extracellular space. Beta-2-1 fructan degradation, extracellular (EC 3.2.1.65), no gene assigned.
- H2O + Sucrose -> D-Fructose + D-glucose in the cytosol. sucrose hydrolyzing enzyme (EC 3.2.1.26), encoded by WP_000415209.1 or WP_001044724.1 or BCERE0009_RS19380.

Genes: BCERE0009_RS20625, WP_000415209.1, WP_001044724.1, BCERE0009_RS19380